One subsystem of 467094.0 (lanl/friendlyNets), a genome-scale metabolic model of Ilumatobacter coccineus: 68 reactions and 59 genes.
The model file names no subsystems; reactions are grouped by the subsystem or pathway that their identifiers have in BiGG, VMH, KEGG or MetaCyc, so a group may be only a fragment of its pathway.

- H2 [cytosol] + Ubiquinone-8 [cytosol] + 2 H+ [cytosol] -> 2 H+ [extracellular space] + Ubiquinol-8 [cytosol]. hydrogenase (ubiquinone-8: 2 protons) (periplasm) (EC 1.18.99.1), encoded by PIE33089.1.
- Pb [cytosol] + H2O [cytosol] + ATP [cytosol] -> Pb [extracellular space] + ADP [cytosol] + Phosphate [cytosol] + H+ [cytosol]. Lead (Pb+2) ABC transporter, encoded by PIE32998.1.
- Cd2+ [cytosol] + H2O [cytosol] + ATP [cytosol] -> Cd2+ [extracellular space] + ADP [cytosol] + Phosphate [cytosol] + H+ [cytosol]. Cadmium-translocating P-type ATPase (EC 3.6.3.3, 3.6.3.46, 3.A.3.-.-), encoded by PIE32998.1.
- Glycerol-3-phosphate [extracellular space] + H2O [cytosol] + ATP [cytosol] -> ADP [cytosol] + Phosphate [cytosol] + H+ [cytosol] + Glycerol-3-phosphate [cytosol]. ATP phosphohydrolase (glycerol-3-phosphate-importing) (EC 3.6.3.20, 7.6.2.j), encoded by PIE34908.1 or PIE34127.1 or PIE34907.1 or PIE34906.1.
- L-Leucine [extracellular space] + H2O [cytosol] + ATP [cytosol] -> L-Leucine [cytosol] + ADP [cytosol] + Phosphate [cytosol] + H+ [cytosol]. nonpolar-amino-acid-transporting ATPase (EC 3.6.3.22), encoded by PIE32115.1.
- Phosphate [extracellular space] + H2O [cytosol] + ATP [cytosol] -> ADP [cytosol] + 2 Phosphate [cytosol] + H+ [cytosol]. phosphate-transporting ATPase (EC 3.6.3.27, 3.A.1.7.-, 7.3.2.1), encoded by PIE34426.1 or PIE34427.1 or PIE34429.1 or PIE34428.1.
- 0.5 O2 [cytosol] + 2.5 H+ [cytosol] + Ubiquinol-8 [cytosol] -> H2O [cytosol] + 2.5 H+ [extracellular space] + Ubiquinone-8 [cytosol]. cytochrome oxidase bo3 (ubiquinol-8: 2.5 protons), encoded by PIE34377.1 or (PIE32237.1 and PIE33089.1) or PIE34671.1.
- Zn2+ [extracellular space] + H2O [cytosol] + ATP [cytosol] -> Zn2+ [cytosol] + ADP [cytosol] + Phosphate [cytosol] + H+ [cytosol]. zinc transport via ABC system (EC 3.A.1.15.-, 7.2.2.s), encoded by PIE34443.1.
- Gly-Cys [extracellular space] + H2O [cytosol] + ATP [cytosol] -> ADP [cytosol] + Phosphate [cytosol] + H+ [cytosol] + Gly-Cys [cytosol]. Gly-Cys ABC transporters (EC 3.A.1.5.-), encoded by PIE31572.1.
- NADH [cytosol] + 4.5 H+ [cytosol] + Ubiquinone-8 [cytosol] <-> NAD [cytosol] + 3.5 H+ [extracellular space] + Ubiquinol-8 [cytosol]. NADH dehydrogenase (ubiquinone-8 & 3.5 protons) (EC 1.6.5.3), encoded by (PIE33149.1 or PIE31450.1) and (PIE33549.1 or PIE33765.1 or PIE31443.1) and (PIE33151.1 or PIE33762.1) and (PIE31256.1 or PIE31448.1 or PIE33143.1) and (PIE31449.1 or PIE33148.1) and PIE33146.1 and (PIE33763.1 or PIE33150.1) and (PIE31254.1 or PIE31446.1) and (PIE31445.1 or PIE31255.1) and (PIE33761.1 or PIE31442.1) and (PIE31253.1 or PIE31447.1) and PIE33147.1 and (PIE31444.1 or PIE33550.1) and (PIE33144.1 or PIE33145.1).
- Heme [extracellular space] + H2O [cytosol] + ATP [cytosol] -> Heme [cytosol] + ADP [cytosol] + Phosphate [cytosol] + H+ [cytosol]. Heme transport via ABC system, encoded by PIE31423.1.
- Maltose [extracellular space] + H2O [cytosol] + ATP [cytosol] -> ADP [cytosol] + Phosphate [cytosol] + H+ [cytosol] + Maltose [cytosol]. Maltose-ABC transport (EC 3.6.3.18, 3.6.3.19, 3.A.1.1.-), encoded by PIE32382.1 or PIE32061.1 or PIE32040.1 or PIE32405.1.
- BET [extracellular space] + H2O [cytosol] + ATP [cytosol] -> BET [cytosol] + ADP [cytosol] + Phosphate [cytosol] + H+ [cytosol]. Glycine betaine transport via ABC system (EC 3.A.1.12.-), encoded by PIE32271.1 or PIE32272.1.
- Na+ [extracellular space] + H+ [cytosol] <-> Na+ [cytosol] + H+ [extracellular space]. Proton sodium antiport, encoded by PIE32491.1 or PIE32026.1 or PIE32026.1 or PIE32492.1.
- L-Proline [extracellular space] + H2O [cytosol] + ATP [cytosol] -> ADP [cytosol] + Phosphate [cytosol] + H+ [cytosol] + L-Proline [cytosol]. nonpolar-amino-acid-transporting ATPase (EC 3.6.3.22), encoded by PIE32271.1 or PIE32272.1.
- Hg2+ [cytosol] + H2O [cytosol] + ATP [cytosol] -> Hg2+ [extracellular space] + ADP [cytosol] + Phosphate [cytosol] + H+ [cytosol]. Mercury (Hg+2) ABC transporter (periplasm), encoded by PIE32998.1.
- 0.5 O2 [cytosol] + 2 H+ [cytosol] + Menaquinol 8 [cytosol] -> Menaquinone 8 [cytosol] + H2O [cytosol] + 2 H+ [extracellular space]. cytochrome oxidase bd (menaquinol-8: 2 protons) (periplasm), encoded by PIE33089.1 or PIE34377.1 or PIE34671.1 or PIE32237.1.
- Sulfate [extracellular space] + H+ [extracellular space] <-> Sulfate [cytosol] + H+ [cytosol]. sulfate transport in via proton symport (EC 2.A.53.-.-), encoded by PIE31402.1.
- L-Isoleucine [extracellular space] + H2O [cytosol] + ATP [cytosol] -> ADP [cytosol] + Phosphate [cytosol] + H+ [cytosol] + L-Isoleucine [cytosol]. nonpolar-amino-acid-transporting ATPase (EC 3.6.3.22), encoded by PIE32115.1.
- Mn2+ [extracellular space] + H2O [cytosol] + ATP [cytosol] -> Mn2+ [cytosol] + ADP [cytosol] + Phosphate [cytosol] + H+ [cytosol]. ABC-type manganese permease complex (EC 3.6.3.35, 3.A.1.15.-, 7.2.2.c), encoded by PIE34442.1.
- L-Valine [extracellular space] + H2O [cytosol] + ATP [cytosol] -> ADP [cytosol] + Phosphate [cytosol] + H+ [cytosol] + L-Valine [cytosol]. nonpolar-amino-acid-transporting ATPase (EC 3.6.3.22), encoded by PIE32115.1.
- K+ [extracellular space] <-> K+ [cytosol]. Potassium uptake (EC 1.A.1.-.-), encoded by PIE33992.1.
- Thiamin [extracellular space] + H2O [cytosol] + ATP [cytosol] -> ADP [cytosol] + Phosphate [cytosol] + H+ [cytosol] + Thiamin [cytosol]. thiamine transport via ABC system (EC 7.6.2.p), encoded by PIE34610.1 and PIE34609.1.
- H2O [cytosol] -> H2O [extracellular space]. H2Ot5, no gene assigned.
- Mg [extracellular space] + H2O [cytosol] + ATP [cytosol] -> Mg [cytosol] + ADP [cytosol] + Phosphate [cytosol] + H+ [cytosol]. Mg2+-importing ATPase (EC 3.6.3.2, 7.2.2.m), no gene assigned.
- fe3 [extracellular space] + H2O [cytosol] + ATP [cytosol] -> fe3 [cytosol] + ADP [cytosol] + Phosphate [cytosol] + H+ [cytosol]. ATP phosphohydrolase (ferric-ion-transporting) (EC 3.6.3.30, 7.2.2.e), no gene assigned.
- O2 [extracellular space] <-> O2 [cytosol]. O2 transport via diffusion, no gene assigned.
- CO2 [extracellular space] <-> CO2 [cytosol]. CO2 transporter via diffusion, no gene assigned.
- H+ [extracellular space] + Adenosine [extracellular space] -> H+ [cytosol] + Adenosine [cytosol]. ADNt2r, no gene assigned.
- H+ [extracellular space] + 4-Hydroxybenzoate [extracellular space] -> 4-Hydroxybenzoate [cytosol] + H+ [cytosol]. 4-Hydroxybenzoate transport via proton symport, no gene assigned.
- H+ [extracellular space] + Deoxyuridine [extracellular space] -> H+ [cytosol] + Deoxyuridine [cytosol]. deoxyuridine transport in via proton symport (periplasm), no gene assigned.
- H+ [extracellular space] + Putrescine [extracellular space] -> H+ [cytosol] + Putrescine [cytosol]. Transport of putrescine, extracellular, no gene assigned.
- H+ [extracellular space] + Cytidine [extracellular space] -> H+ [cytosol] + Cytidine [cytosol]. Transport of cytidine, extracellular, no gene assigned.
- Ca2+ [extracellular space] + H+ [cytosol] -> Ca2+ [cytosol] + H+ [extracellular space]. calcium transport in/out via proton antiporter (EC 2.A.19.-.-), no gene assigned.
- H+ [extracellular space] + Thymidine [extracellular space] -> H+ [cytosol] + Thymidine [cytosol]. Transport of thymidine, extracellular, no gene assigned.
- Nicotinamide ribonucleotide [extracellular space] -> Nicotinamide ribonucleotide [cytosol]. NMN permease (periplasm), no gene assigned.
- 7-8-Diaminononanoate [cytosol] + H+ [cytosol] -> H+ [extracellular space] + 7-8-Diaminononanoate [extracellular space]. Transport of 7,8-diaminononanoate, extracellular, no gene assigned.
- S-Adenosyl-L-methionine [extracellular space] + H+ [extracellular space] -> S-Adenosyl-L-methionine [cytosol] + H+ [cytosol]. S-adenosylmethionine permease SAM3, no gene assigned.
- 2 H+ [extracellular space] + Dephospho-CoA [extracellular space] -> 2 H+ [cytosol] + Dephospho-CoA [cytosol]. Dephospho-CoA transporter, no gene assigned.
- H+ [extracellular space] + Deoxycytidine [extracellular space] -> H+ [cytosol] + Deoxycytidine [cytosol]. Transport of deoxycytidine, extracellular, no gene assigned.
- H2O [cytosol] + ATP [cytosol] + Spermidine [extracellular space] -> ADP [cytosol] + Phosphate [cytosol] + H+ [cytosol] + Spermidine [cytosol]. spermidine transport via ABC system (EC 3.6.3.31), no gene assigned.
- L-Arginine [extracellular space] + H+ [extracellular space] -> L-Arginine [cytosol] + H+ [cytosol]. ARGt2, no gene assigned.
- H+ [extracellular space] + Deoxyguanosine [extracellular space] -> H+ [cytosol] + Deoxyguanosine [cytosol]. deoxyguanosine transport in via proton symport (periplasm), no gene assigned.
- H+ [extracellular space] + Riboflavin [extracellular space] -> H+ [cytosol] + Riboflavin [cytosol]. riboflavin transport in via proton symport, no gene assigned.
- L-Lysine [extracellular space] + H+ [extracellular space] -> L-Lysine [cytosol] + H+ [cytosol]. L-lysine transport in via proton symport (periplasm), no gene assigned.
- L-Tryptophan [extracellular space] + H+ [extracellular space] -> L-Tryptophan [cytosol] + H+ [cytosol]. L-tryptophan transport in via proton symport (EC 2.A.3.1.-), no gene assigned.
- NADP [extracellular space] -> NADP [cytosol]. NADP transporter, no gene assigned.
- Co2+ [extracellular space] -> Co2+ [cytosol]. cobalt (Co+2) transport via diffusion (extracellular to periplasm), no gene assigned.
- H+ [extracellular space] + 8-Amino-7-oxononanoate [extracellular space] -> H+ [cytosol] + 8-Amino-7-oxononanoate [cytosol]. Transport of 8-amino-7-oxononanoate, extracellular, no gene assigned.
- H+ [extracellular space] + L-Tyrosine [extracellular space] -> H+ [cytosol] + L-Tyrosine [cytosol]. TYRt6 (EC 2.A.3.1.-), no gene assigned.
- H2O [cytosol] + ATP [cytosol] + meso-2,6-Diaminopimelate [extracellular space] -> ADP [cytosol] + Phosphate [cytosol] + H+ [cytosol] + meso-2,6-Diaminopimelate [cytosol]. M-diaminopimelic acid ABC transport (periplasm) (EC 7.4.2.-), no gene assigned.
- H+ [extracellular space] + Folate [extracellular space] -> H+ [cytosol] + Folate [cytosol]. folate transport via proton simport, no gene assigned.
- H2O [cytosol] + ATP [cytosol] + met-L-ala-L [extracellular space] -> ADP [cytosol] + Phosphate [cytosol] + H+ [cytosol] + met-L-ala-L [cytosol]. Dipeptide transport via ABC system (met-ala) (EC 3.A.1.5.-), no gene assigned.
- H2O [cytosol] + ATP [cytosol] + gly-asn-L [extracellular space] -> ADP [cytosol] + Phosphate [cytosol] + H+ [cytosol] + gly-asn-L [cytosol]. Dipeptide transport via ABC system (gly-asn) (EC 3.A.1.5.-), no gene assigned.
- H2O [cytosol] + ATP [cytosol] + Ala-His [extracellular space] -> ADP [cytosol] + Phosphate [cytosol] + H+ [cytosol] + Ala-His [cytosol]. oligopeptide-transporting ATPase (EC 3.6.3.23, 3.A.1.5.-), no gene assigned.
- L-Phenylalanine [extracellular space] + H+ [extracellular space] -> L-Phenylalanine [cytosol] + H+ [cytosol]. PHEt6 (EC 2.A.3.1.-), no gene assigned.
- 1,2-Diacyl-sn-glycerol dioctadecanoyl [extracellular space] -> 1,2-Diacyl-sn-glycerol dioctadecanoyl [cytosol]. 1,2 diacylglycerol transport via flipping (periplasm to cytoplasm, n-C18:0), no gene assigned.
- H2O [cytosol] + ATP [cytosol] + GSH [extracellular space] -> ADP [cytosol] + Phosphate [cytosol] + GSH [cytosol] + H+ [cytosol]. Reduced glutathione via ABC system (periplasm) (EC 7.4.2.i), no gene assigned.
- H2O [cytosol] + ATP [cytosol] + Ciliatine [extracellular space] -> Ciliatine [cytosol] + ADP [cytosol] + Phosphate [cytosol] + H+ [cytosol]. 2-Aminoethylphosphonate transport via ABC system, no gene assigned.
- H2O [cytosol] + ATP [cytosol] + Chitobiose [extracellular space] -> ADP [cytosol] + Phosphate [cytosol] + H+ [cytosol] + Chitobiose [cytosol]. ATP phosphohydrolase (disaccharide-importing) (EC 3.6.3.18), no gene assigned.
- H2O [cytosol] + ATP [cytosol] + Ala-Ala [extracellular space] -> ADP [cytosol] + Phosphate [cytosol] + H+ [cytosol] + Ala-Ala [cytosol]. D-alanyl-D-alanine (DalaDala) transport via ABC system (periplasm) (EC 3.6.3.23), no gene assigned.
- H+ [cytosol] + 2 Cl- [extracellular space] -> H+ [extracellular space] + 2 Cl- [cytosol]. Chloride/proton antiport, no gene assigned.
- 2 H+ [cytosol] + Mg [extracellular space] -> 2 H+ [extracellular space] + Mg [cytosol]. magnesium (Mg+2) transport in/out via proton antiport (periplasm), no gene assigned.
- H+ [cytosol] + fe3 [extracellular space] -> H+ [extracellular space] + fe3 [cytosol]. TRANS-RXNBWI-115525, no gene assigned.
- H+ [extracellular space] + Fe2+ [extracellular space] -> H+ [cytosol] + Fe2+ [cytosol]. Transport of Fe2+, no gene assigned.
- Succinate [extracellular space] + 2 H+ [extracellular space] -> Succinate [cytosol] + 2 H+ [cytosol]. succinate transport via proton symport (2 H), no gene assigned.
- Cu2+ [extracellular space] + H2O [cytosol] + ATP [cytosol] -> Cu2+ [cytosol] + ADP [cytosol] + Phosphate [cytosol] + H+ [cytosol]. Copper transport via ABC system, encoded by PIE32998.1.
- H2O [cytosol] + ATP [cytosol] + Cu2+ [cytosol] -> ADP [cytosol] + Phosphate [cytosol] + Cu2+ [extracellular space] + H+ [cytosol]. Copper-transporting ATPase (EC 3.6.3.-, 3.6.3.4, 3.A.3.-.-), encoded by PIE32998.1.

Genes: PIE33089.1, PIE32998.1, PIE34908.1, PIE34127.1, PIE34907.1, PIE34906.1, PIE32115.1, PIE34426.1, PIE34427.1, PIE34429.1, PIE34428.1, PIE34377.1, PIE32237.1, PIE34671.1, PIE34443.1, PIE31572.1, PIE33149.1, PIE31450.1, PIE33549.1, PIE33765.1, PIE31443.1, PIE33151.1, PIE33762.1, PIE31256.1, PIE31448.1, PIE33143.1, PIE31449.1, PIE33148.1, PIE33146.1, PIE33763.1, PIE33150.1, PIE31254.1, PIE31446.1, PIE31445.1, PIE31255.1, PIE33761.1, PIE31442.1, PIE31253.1, PIE31447.1, PIE33147.1, PIE31444.1, PIE33550.1, PIE33144.1, PIE33145.1, PIE31423.1, PIE32382.1, PIE32061.1, PIE32040.1, PIE32405.1, PIE32271.1, PIE32272.1, PIE32491.1, PIE32026.1, PIE32492.1, PIE31402.1, PIE34442.1, PIE33992.1, PIE34610.1, PIE34609.1

Subsystem: Transport